Nitrogen metabolism in Rothia mucilaginosa NUM Rm6536
Subsystem of AGORA2 Rothia mucilaginosa NUM Rm6536, a genome-scale metabolic model of Rothia mucilaginosa NUM Rm6536, version 2.01. It holds 3 reactions and 2 genes.

reaction | equation | compartment | EC | gene rule | PMID
N2OO: Nitrous-oxide:(acceptor) oxidoreductase (NO-forming) | Menaquinol 8 [cytosol] + 2 Nitric oxide [extracellular space] ⇌ H2O [extracellular space] + Menaquinone 8 [cytosol] + Nitrous oxide [extracellular space] | several | 1.7.2.5 | Rothia_mucilaginosa_NUM_Rm6536__.RAST.CDS.1777 | -
NODOx: nitric oxide dioxygenase | NADH + 2 Nitric oxide + 2 O2 → H+ + NAD+ + 2 Nitrate | cytosol | 1.14.12.17 | Rothia_mucilaginosa_NUM_Rm6536__.RAST.CDS.534 | -
NODOy: nitric oxide dioxygenase | NADPH + 2 Nitric oxide + 2 O2 → H+ + NADP+ + 2 Nitrate | cytosol | 1.14.12.17 | Rothia_mucilaginosa_NUM_Rm6536__.RAST.CDS.534 | -

Genes: Rothia_mucilaginosa_NUM_Rm6536__.RAST.CDS.1777, Rothia_mucilaginosa_NUM_Rm6536__.RAST.CDS.534